One subsystem of AGORA2 Escherichia coli P0299438 3, a genome-scale metabolic model of Escherichia coli P0299438 3, version 2.01: 12 reactions and 9 genes.

1. ATP phosphoribosyltransferase, EC 2.4.2.17
   ATP + 5-Phospho-alpha-D-ribose 1-diphosphate => Diphosphate + 1-(5-Phosphoribosyl)-ATP  (cytosol)
   Genes: 1116038.3.2177_1.peg
   MetaNetX MNXR68424

2. phosphoribosyl-ATP pyrophosphatase, EC 3.6.1.31
   H2O + 1-(5-Phosphoribosyl)-ATP => H+ + Diphosphate + 1-(5-Phosphoribosyl)-AMP  (cytosol)
   Genes: 1116038.3.2184_5_4.peg
   MetaNetX MNXR4426

3. phosphoribosyl-AMP cyclohydrolase, EC 3.5.4.19
   H2O + 1-(5-Phosphoribosyl)-AMP => 1-(5-Phosphoribosyl)-5-[(5-phosphoribosylamino)methylideneamino]imidazole-4-carboxamide  (cytosol)
   Genes: 1116038.3.2184_5_4.peg
   MetaNetX MNXR4424

4. 1-(5-phosphoribosyl)-5-[(5-phosphoribosylamino)methylideneamino)imidazole-4-carboxamide isomerase, EC 5.3.1.16
   1-(5-Phosphoribosyl)-5-[(5-phosphoribosylamino)methylideneamino]imidazole-4-carboxamide <=> 5-[(5-phospho-1-deoxyribulos-1-ylamino)methylideneamino]-1-(5-phosphoribosyl)imidazole-4-carboxamide  (cytosol)
   Genes: 1116038.3.2182_6.peg
   MetaNetX MNXR4439

5. Imidazole-glycerol-3-phosphate synthase, EC 2.4.2.-
   L-glutamine + 5-[(5-phospho-1-deoxyribulos-1-ylamino)methylideneamino]-1-(5-phosphoribosyl)imidazole-4-carboxamide => 5-Amino-1-(5-Phospho-D-ribosyl)imidazole-4-carboxamide + D-erythro-1-(Imidazol-4-yl)glycerol 3-phosphate + L-glutamate + H+  (cytosol)
   Genes: 1116038.3.2181_7.peg
   MetaNetX MNXR31741

6. imidazoleglycerol-phosphate dehydratase, EC 4.2.1.19
   D-erythro-1-(Imidazol-4-yl)glycerol 3-phosphate => H2O + 3-(Imidazol-4-yl)-2-oxopropyl phosphate  (cytosol)
   Genes: 1116038.3.2180_11_8.peg
   MetaNetX MNXR3090

7. Histidinol-phosphate aminotransferase (EC 2.6.1.9)
   2-Oxoglutarate + L-Histidinol phosphate <=> L-glutamate + 3-(Imidazol-4-yl)-2-oxopropyl phosphate  (cytosol)
   Genes: 1116038.3.2179_9.peg
   MetaNetX MNXR31722

8. histidinol-phosphatase, EC 3.1.3.15
   H2O + L-Histidinol phosphate => L-Histidinol + phosphate  (cytosol)
   Genes: 1116038.3.2180_11_8.peg
   MetaNetX MNXR2969

9. histidinol dehydrogenase, EC 1.1.1.23
   H2O + L-Histidinol + 2 NAD+ => 3 H+ + L-histidine + 2 NADH  (cytosol)
   Genes: 1116038.3.2178_15.peg
   MetaNetX MNXR2968

10. L-histidinol:NAD+ oxidoreductase
   L-Histidinol + NAD+ <=> H+ + L-Histidinal + NADH  (cytosol)
   Genes: ECP02994383_RS11275
   MetaNetX MNXR58251

11. L-histidinal:NAD+ oxidoreductase
   H2O + L-Histidinal + NAD+ => 2 H+ + L-histidine + NADH  (cytosol)
   Genes: ECP02994383_RS11275
   MetaNetX MNXR59227

12. iad[c] amidohydrolase, EC 3.5.1.4
   H2O + Indole-3-acetamide => indole-3-acetate + Ammonium  (cytosol)
   Genes: ECP02994383_RS01245
   MetaNetX MNXR81679

Subsystem: Histidine metabolism